One subsystem of CH8-bin.7 (IdunBurgos/Enrichment_cultures_GEM_analysis), a genome-scale metabolic model of an organism or community that the file does not name: 3 reactions and 2 genes.
The model file names no subsystems; reactions are grouped by the subsystem or pathway that their identifiers have in BiGG, VMH, KEGG or MetaCyc, so a group may be only a fragment of its pathway.

1. Alcohol dehydrogenase  glycerol  NADP, EC 1.1.1.2, 1.1.1.21, 1.1.1.372, 1.1.1.72
   D-Glyceraldehyde + H+ + Nicotinamide adenine dinucleotide phosphate - reduced ⇌ Glycerol + Nicotinamide adenine dinucleotide phosphate  (cytosol)
   Genes: gene312

2. Glycerol dehydratase, EC 4.2.1.30
   Glycerol → 3-Hydroxypropanal + H2O  (cytosol)

3. D-Glyceraldehyde dehydrogenase, EC 1.2.1.3
   D-Glyceraldehyde + H2O + Nicotinamide adenine dinucleotide → (R)-Glycerate + 2 H+ + Nicotinamide adenine dinucleotide - reduced  (cytosol)
   Genes: gene623

Subsystem: Glycerolipid metabolism